One subsystem of Model Exported from COBRA Toolbox (emilpaulitz/PCM), a genome-scale metabolic model of an organism or community that the file does not name: 5926 reactions and 125 genes (part 33 of 223).

reaction | equation | compartment | EC | gene rule | PMID
photosystem II | 2 H2O, water [chloroplast] + 4 H+, proton [chloroplast] + 4 Photon [chloroplast] + 2 Plastoquinone-9 [chloroplast] + 0.00847227 prot_G00024 [chloroplast] + 0.00585607 prot_G00137 [chloroplast] + 0.00852701 prot_G00232 [chloroplast] + 0.0043989 prot_G00284 [chloroplast] + 0.00411388 prot_G00503 [chloroplast] + 0.00354605 prot_G00579 [chloroplast] + 0.00334461 prot_G00816 [chloroplast] + 0.00747528 prot_G01199 [chloroplast] + 0.0106338 prot_G01365 [chloroplast] + 0.0266649 prot_G01619 [chloroplast] + 0.0170967 prot_G01639 [chloroplast] + 0.0033811 prot_G01722 [chloroplast] + 0.0118793 prot_G01761 [chloroplast] + 0.0144323 prot_P56761 [chloroplast] + 0.00342562 prot_P56779 [chloroplast] + 0.00150243 prot_P56781 [chloroplast] + 0.0025454 prot_P56782 [chloroplast] + 0.00239724 prot_P56790 [chloroplast] + 0.00163125 prot_P60129 [chloroplast] + 0.00139477 prot_P61839 [chloroplast] + 0.00161446 prot_P62095 [chloroplast] + 0.00152104 prot_P62100 [chloroplast] + 0.00138054 prot_P62109 [chloroplast] + 0.00172321 prot_P62113 [chloroplast] => O2, oxygen [chloroplast] + 4 H+, proton [thylakoidLumen] + 2 Plastoquinol-9 [chloroplast] | several | 1.10.3.9 | ATTanz_1_CG10500 and ATTanz_1_CG10930 and ATTanz_1_CG11460 and ATTanz_1_CG12230 and ATTanz_1_1G15490 and ATTanz_1_1G42390 and ATTanz_1_1G59910 and ATTanz_1_1G70640 and ATTanz_1_2G14190 and ATTanz_1_2G29960 and ATTanz_1_3G30260 and ATTanz_1_4G14150 and ATTanz_1_5G66040 and AtCg00070 and AtCg00080 and AtCg00220 and AtCg00270 and AtCg00300 and AtCg00550 and AtCg00560 and AtCg00570 and AtCg00580 and AtCg00690 and AtCg00700 | -
photosystem II | 2 H2O, water [chloroplast] + 4 H+, proton [chloroplast] + 4 Photon [chloroplast] + 2 Plastoquinone-9 [chloroplast] + 0.00847227 prot_G00024 [chloroplast] + 0.00585607 prot_G00137 [chloroplast] + 0.00852701 prot_G00232 [chloroplast] + 0.0043989 prot_G00284 [chloroplast] + 0.00411388 prot_G00503 [chloroplast] + 0.00354605 prot_G00579 [chloroplast] + 0.00334461 prot_G00816 [chloroplast] + 0.00721216 prot_G01079 [chloroplast] + 0.0106338 prot_G01365 [chloroplast] + 0.0033811 prot_G01568 [chloroplast] + 0.0170967 prot_G01673 [chloroplast] + 0.0266649 prot_G01696 [chloroplast] + 0.0118793 prot_G01761 [chloroplast] + 0.0144323 prot_P56761 [chloroplast] + 0.00342562 prot_P56779 [chloroplast] + 0.00150243 prot_P56781 [chloroplast] + 0.0025454 prot_P56782 [chloroplast] + 0.00239724 prot_P56790 [chloroplast] + 0.00163125 prot_P60129 [chloroplast] + 0.00139477 prot_P61839 [chloroplast] + 0.00161446 prot_P62095 [chloroplast] + 0.00152104 prot_P62100 [chloroplast] + 0.00138054 prot_P62109 [chloroplast] + 0.00172321 prot_P62113 [chloroplast] => O2, oxygen [chloroplast] + 4 H+, proton [thylakoidLumen] + 2 Plastoquinol-9 [chloroplast] | several | 1.10.3.9 | ATTanz_1_CG10590 and ATTanz_1_CG10940 and ATTanz_1_CG11250 and ATTanz_1_CG12230 and ATTanz_1_1G15490 and ATTanz_1_1G42390 and ATTanz_1_1G59910 and ATTanz_1_1G70640 and ATTanz_1_2G14190 and ATTanz_1_2G29960 and ATTanz_1_3G30260 and ATTanz_1_4G28350 and ATTanz_1_5G66040 and AtCg00070 and AtCg00080 and AtCg00220 and AtCg00270 and AtCg00300 and AtCg00550 and AtCg00560 and AtCg00570 and AtCg00580 and AtCg00690 and AtCg00700 | -
photosystem II | 2 H2O, water [chloroplast] + 4 H+, proton [chloroplast] + 4 Photon [chloroplast] + 2 Plastoquinone-9 [chloroplast] + 0.00847227 prot_G00024 [chloroplast] + 0.00585607 prot_G00137 [chloroplast] + 0.00852701 prot_G00232 [chloroplast] + 0.0043989 prot_G00284 [chloroplast] + 0.00411388 prot_G00503 [chloroplast] + 0.00354605 prot_G00579 [chloroplast] + 0.00334461 prot_G00816 [chloroplast] + 0.00747528 prot_G01199 [chloroplast] + 0.0106338 prot_G01365 [chloroplast] + 0.0033811 prot_G01636 [chloroplast] + 0.0170967 prot_G01673 [chloroplast] + 0.0266649 prot_G01696 [chloroplast] + 0.0118793 prot_G01761 [chloroplast] + 0.0144323 prot_P56761 [chloroplast] + 0.00342562 prot_P56779 [chloroplast] + 0.00150243 prot_P56781 [chloroplast] + 0.0025454 prot_P56782 [chloroplast] + 0.00239724 prot_P56790 [chloroplast] + 0.00163125 prot_P60129 [chloroplast] + 0.00139477 prot_P61839 [chloroplast] + 0.00161446 prot_P62095 [chloroplast] + 0.00152104 prot_P62100 [chloroplast] + 0.00138054 prot_P62109 [chloroplast] + 0.00172321 prot_P62113 [chloroplast] => O2, oxygen [chloroplast] + 4 H+, proton [thylakoidLumen] + 2 Plastoquinol-9 [chloroplast] | several | 1.10.3.9 | ATTanz_1_CG10590 and ATTanz_1_CG11040 and ATTanz_1_CG11250 and ATTanz_1_CG12230 and ATTanz_1_1G15490 and ATTanz_1_1G42390 and ATTanz_1_1G59910 and ATTanz_1_1G70640 and ATTanz_1_2G14190 and ATTanz_1_2G29960 and ATTanz_1_3G30260 and ATTanz_1_4G14150 and ATTanz_1_5G66040 and AtCg00070 and AtCg00080 and AtCg00220 and AtCg00270 and AtCg00300 and AtCg00550 and AtCg00560 and AtCg00570 and AtCg00580 and AtCg00690 and AtCg00700 | -
photosystem II | 2 H2O, water [chloroplast] + 4 H+, proton [chloroplast] + 4 Photon [chloroplast] + 2 Plastoquinone-9 [chloroplast] + 0.00847227 prot_G00024 [chloroplast] + 0.00585607 prot_G00137 [chloroplast] + 0.00852701 prot_G00232 [chloroplast] + 0.0043989 prot_G00284 [chloroplast] + 0.00411388 prot_G00503 [chloroplast] + 0.00354605 prot_G00579 [chloroplast] + 0.00334461 prot_G00816 [chloroplast] + 0.00747528 prot_G01199 [chloroplast] + 0.0106338 prot_G01365 [chloroplast] + 0.0170967 prot_G01601 [chloroplast] + 0.0033811 prot_G01664 [chloroplast] + 0.0266649 prot_G01696 [chloroplast] + 0.0118793 prot_G01761 [chloroplast] + 0.0144323 prot_P56761 [chloroplast] + 0.00342562 prot_P56779 [chloroplast] + 0.00150243 prot_P56781 [chloroplast] + 0.0025454 prot_P56782 [chloroplast] + 0.00239724 prot_P56790 [chloroplast] + 0.00163125 prot_P60129 [chloroplast] + 0.00139477 prot_P61839 [chloroplast] + 0.00161446 prot_P62095 [chloroplast] + 0.00152104 prot_P62100 [chloroplast] + 0.00138054 prot_P62109 [chloroplast] + 0.00172321 prot_P62113 [chloroplast] => O2, oxygen [chloroplast] + 4 H+, proton [thylakoidLumen] + 2 Plastoquinol-9 [chloroplast] | several | 1.10.3.9 | ATTanz_1_CG10590 and ATTanz_1_CG11030 and ATTanz_1_CG11260 and ATTanz_1_CG12230 and ATTanz_1_1G15490 and ATTanz_1_1G42390 and ATTanz_1_1G59910 and ATTanz_1_1G70640 and ATTanz_1_2G14190 and ATTanz_1_2G29960 and ATTanz_1_3G30260 and ATTanz_1_4G14150 and ATTanz_1_5G66040 and AtCg00070 and AtCg00080 and AtCg00220 and AtCg00270 and AtCg00300 and AtCg00550 and AtCg00560 and AtCg00570 and AtCg00580 and AtCg00690 and AtCg00700 | -
photosystem II | 2 H2O, water [chloroplast] + 4 H+, proton [chloroplast] + 4 Photon [chloroplast] + 2 Plastoquinone-9 [chloroplast] + 0.00847227 prot_G00024 [chloroplast] + 0.00585607 prot_G00137 [chloroplast] + 0.00852701 prot_G00232 [chloroplast] + 0.0043989 prot_G00284 [chloroplast] + 0.00411388 prot_G00503 [chloroplast] + 0.00354605 prot_G00579 [chloroplast] + 0.00334461 prot_G00816 [chloroplast] + 0.00747528 prot_G01199 [chloroplast] + 0.0106338 prot_G01365 [chloroplast] + 0.0033811 prot_G01568 [chloroplast] + 0.0266649 prot_G01696 [chloroplast] + 0.0118793 prot_G01761 [chloroplast] + 0.0167511 prot_G01767 [chloroplast] + 0.0144323 prot_P56761 [chloroplast] + 0.00342562 prot_P56779 [chloroplast] + 0.00150243 prot_P56781 [chloroplast] + 0.0025454 prot_P56782 [chloroplast] + 0.00239724 prot_P56790 [chloroplast] + 0.00163125 prot_P60129 [chloroplast] + 0.00139477 prot_P61839 [chloroplast] + 0.00161446 prot_P62095 [chloroplast] + 0.00152104 prot_P62100 [chloroplast] + 0.00138054 prot_P62109 [chloroplast] + 0.00172321 prot_P62113 [chloroplast] => O2, oxygen [chloroplast] + 4 H+, proton [thylakoidLumen] + 2 Plastoquinol-9 [chloroplast] | several | 1.10.3.9 | ATTanz_1_CG10590 and ATTanz_1_CG10940 and ATTanz_1_CG11350 and ATTanz_1_CG12230 and ATTanz_1_1G15490 and ATTanz_1_1G42390 and ATTanz_1_1G59910 and ATTanz_1_1G70640 and ATTanz_1_2G14190 and ATTanz_1_2G29960 and ATTanz_1_3G30260 and ATTanz_1_4G14150 and ATTanz_1_5G66040 and AtCg00070 and AtCg00080 and AtCg00220 and AtCg00270 and AtCg00300 and AtCg00550 and AtCg00560 and AtCg00570 and AtCg00580 and AtCg00690 and AtCg00700 | -
photosystem II | 2 H2O, water [chloroplast] + 4 H+, proton [chloroplast] + 4 Photon [chloroplast] + 2 Plastoquinone-9 [chloroplast] + 0.00847227 prot_G00024 [chloroplast] + 0.00585607 prot_G00137 [chloroplast] + 0.00852701 prot_G00232 [chloroplast] + 0.0043989 prot_G00284 [chloroplast] + 0.00411388 prot_G00503 [chloroplast] + 0.00354605 prot_G00579 [chloroplast] + 0.00334461 prot_G00816 [chloroplast] + 0.00747528 prot_G01199 [chloroplast] + 0.0106338 prot_G01365 [chloroplast] + 0.0170967 prot_G01639 [chloroplast] + 0.0266649 prot_G01696 [chloroplast] + 0.0118793 prot_G01761 [chloroplast] + 0.0033811 prot_G01765 [chloroplast] + 0.0144323 prot_P56761 [chloroplast] + 0.00342562 prot_P56779 [chloroplast] + 0.00150243 prot_P56781 [chloroplast] + 0.0025454 prot_P56782 [chloroplast] + 0.00239724 prot_P56790 [chloroplast] + 0.00163125 prot_P60129 [chloroplast] + 0.00139477 prot_P61839 [chloroplast] + 0.00161446 prot_P62095 [chloroplast] + 0.00152104 prot_P62100 [chloroplast] + 0.00138054 prot_P62109 [chloroplast] + 0.00172321 prot_P62113 [chloroplast] => O2, oxygen [chloroplast] + 4 H+, proton [thylakoidLumen] + 2 Plastoquinol-9 [chloroplast] | several | 1.10.3.9 | ATTanz_1_CG10590 and ATTanz_1_CG10930 and ATTanz_1_CG11360 and ATTanz_1_CG12230 and ATTanz_1_1G15490 and ATTanz_1_1G42390 and ATTanz_1_1G59910 and ATTanz_1_1G70640 and ATTanz_1_2G14190 and ATTanz_1_2G29960 and ATTanz_1_3G30260 and ATTanz_1_4G14150 and ATTanz_1_5G66040 and AtCg00070 and AtCg00080 and AtCg00220 and AtCg00270 and AtCg00300 and AtCg00550 and AtCg00560 and AtCg00570 and AtCg00580 and AtCg00690 and AtCg00700 | -
photosystem II | 2 H2O, water [chloroplast] + 4 H+, proton [chloroplast] + 4 Photon [chloroplast] + 2 Plastoquinone-9 [chloroplast] + 0.00847227 prot_G00024 [chloroplast] + 0.00585607 prot_G00137 [chloroplast] + 0.00852701 prot_G00232 [chloroplast] + 0.0043989 prot_G00284 [chloroplast] + 0.00411388 prot_G00503 [chloroplast] + 0.00354605 prot_G00579 [chloroplast] + 0.00334461 prot_G00816 [chloroplast] + 0.00747528 prot_G01199 [chloroplast] + 0.0106338 prot_G01365 [chloroplast] + 0.0266649 prot_G01698 [chloroplast] + 0.0170967 prot_G01717 [chloroplast] + 0.0033811 prot_G01740 [chloroplast] + 0.0118793 prot_G01761 [chloroplast] + 0.0144323 prot_P56761 [chloroplast] + 0.00342562 prot_P56779 [chloroplast] + 0.00150243 prot_P56781 [chloroplast] + 0.0025454 prot_P56782 [chloroplast] + 0.00239724 prot_P56790 [chloroplast] + 0.00163125 prot_P60129 [chloroplast] + 0.00139477 prot_P61839 [chloroplast] + 0.00161446 prot_P62095 [chloroplast] + 0.00152104 prot_P62100 [chloroplast] + 0.00138054 prot_P62109 [chloroplast] + 0.00172321 prot_P62113 [chloroplast] => O2, oxygen [chloroplast] + 4 H+, proton [thylakoidLumen] + 2 Plastoquinol-9 [chloroplast] | several | 1.10.3.9 | ATTanz_1_CG10540 and ATTanz_1_CG11150 and ATTanz_1_CG11160 and ATTanz_1_CG12230 and ATTanz_1_1G15490 and ATTanz_1_1G42390 and ATTanz_1_1G59910 and ATTanz_1_1G70640 and ATTanz_1_2G14190 and ATTanz_1_2G29960 and ATTanz_1_3G30260 and ATTanz_1_4G14150 and ATTanz_1_5G66040 and AtCg00070 and AtCg00080 and AtCg00220 and AtCg00270 and AtCg00300 and AtCg00550 and AtCg00560 and AtCg00570 and AtCg00580 and AtCg00690 and AtCg00700 | -
photosystem II | 2 H2O, water [chloroplast] + 4 H+, proton [chloroplast] + 4 Photon [chloroplast] + 2 Plastoquinone-9 [chloroplast] + 0.00847227 prot_G00024 [chloroplast] + 0.00585607 prot_G00137 [chloroplast] + 0.00852701 prot_G00232 [chloroplast] + 0.0043989 prot_G00284 [chloroplast] + 0.00411388 prot_G00503 [chloroplast] + 0.00354605 prot_G00579 [chloroplast] + 0.00334461 prot_G00816 [chloroplast] + 0.00747528 prot_G01199 [chloroplast] + 0.0106338 prot_G01365 [chloroplast] + 0.0162694 prot_G01576 [chloroplast] + 0.0033811 prot_G01684 [chloroplast] + 0.0266649 prot_G01698 [chloroplast] + 0.0118793 prot_G01761 [chloroplast] + 0.0144323 prot_P56761 [chloroplast] + 0.00342562 prot_P56779 [chloroplast] + 0.00150243 prot_P56781 [chloroplast] + 0.0025454 prot_P56782 [chloroplast] + 0.00239724 prot_P56790 [chloroplast] + 0.00163125 prot_P60129 [chloroplast] + 0.00139477 prot_P61839 [chloroplast] + 0.00161446 prot_P62095 [chloroplast] + 0.00152104 prot_P62100 [chloroplast] + 0.00138054 prot_P62109 [chloroplast] + 0.00172321 prot_P62113 [chloroplast] => O2, oxygen [chloroplast] + 4 H+, proton [thylakoidLumen] + 2 Plastoquinol-9 [chloroplast] | several | 1.10.3.9 | ATTanz_1_CG10540 and ATTanz_1_CG10730 and ATTanz_1_CG11570 and ATTanz_1_CG12230 and ATTanz_1_1G15490 and ATTanz_1_1G42390 and ATTanz_1_1G59910 and ATTanz_1_1G70640 and ATTanz_1_2G14190 and ATTanz_1_2G29960 and ATTanz_1_3G30260 and ATTanz_1_4G14150 and ATTanz_1_5G66040 and AtCg00070 and AtCg00080 and AtCg00220 and AtCg00270 and AtCg00300 and AtCg00550 and AtCg00560 and AtCg00570 and AtCg00580 and AtCg00690 and AtCg00700 | -
photosystem II | 2 H2O, water [chloroplast] + 4 H+, proton [chloroplast] + 4 Photon [chloroplast] + 2 Plastoquinone-9 [chloroplast] + 0.00847227 prot_G00024 [chloroplast] + 0.00585607 prot_G00137 [chloroplast] + 0.00852701 prot_G00232 [chloroplast] + 0.0043989 prot_G00284 [chloroplast] + 0.00411388 prot_G00503 [chloroplast] + 0.00354605 prot_G00579 [chloroplast] + 0.00334461 prot_G00816 [chloroplast] + 0.00747528 prot_G01199 [chloroplast] + 0.0106338 prot_G01365 [chloroplast] + 0.0170967 prot_G01673 [chloroplast] + 0.0033811 prot_G01740 [chloroplast] + 0.0118793 prot_G01761 [chloroplast] + 0.014829 prot_G01779 [chloroplast] + 0.0144323 prot_P56761 [chloroplast] + 0.00342562 prot_P56779 [chloroplast] + 0.00150243 prot_P56781 [chloroplast] + 0.0025454 prot_P56782 [chloroplast] + 0.00239724 prot_P56790 [chloroplast] + 0.00163125 prot_P60129 [chloroplast] + 0.00139477 prot_P61839 [chloroplast] + 0.00161446 prot_P62095 [chloroplast] + 0.00152104 prot_P62100 [chloroplast] + 0.00138054 prot_P62109 [chloroplast] + 0.00172321 prot_P62113 [chloroplast] => O2, oxygen [chloroplast] + 4 H+, proton [thylakoidLumen] + 2 Plastoquinol-9 [chloroplast] | several | 1.10.3.9 | ATTanz_1_CG10430 and ATTanz_1_CG11160 and ATTanz_1_CG11250 and ATTanz_1_CG12230 and ATTanz_1_1G15490 and ATTanz_1_1G42390 and ATTanz_1_1G59910 and ATTanz_1_1G70640 and ATTanz_1_2G14190 and ATTanz_1_2G29960 and ATTanz_1_3G30260 and ATTanz_1_4G14150 and ATTanz_1_5G66040 and AtCg00070 and AtCg00080 and AtCg00220 and AtCg00270 and AtCg00300 and AtCg00550 and AtCg00560 and AtCg00570 and AtCg00580 and AtCg00690 and AtCg00700 | -
photosystem II | 2 H2O, water [chloroplast] + 4 H+, proton [chloroplast] + 4 Photon [chloroplast] + 2 Plastoquinone-9 [chloroplast] + 0.00847227 prot_G00024 [chloroplast] + 0.00585607 prot_G00137 [chloroplast] + 0.00852701 prot_G00232 [chloroplast] + 0.0043989 prot_G00284 [chloroplast] + 0.00411388 prot_G00503 [chloroplast] + 0.00354605 prot_G00579 [chloroplast] + 0.00334461 prot_G00816 [chloroplast] + 0.00747528 prot_G01199 [chloroplast] + 0.0106338 prot_G01365 [chloroplast] + 0.0033811 prot_G01664 [chloroplast] + 0.0170967 prot_G01717 [chloroplast] + 0.0118793 prot_G01761 [chloroplast] + 0.014829 prot_G01779 [chloroplast] + 0.0144323 prot_P56761 [chloroplast] + 0.00342562 prot_P56779 [chloroplast] + 0.00150243 prot_P56781 [chloroplast] + 0.0025454 prot_P56782 [chloroplast] + 0.00239724 prot_P56790 [chloroplast] + 0.00163125 prot_P60129 [chloroplast] + 0.00139477 prot_P61839 [chloroplast] + 0.00161446 prot_P62095 [chloroplast] + 0.00152104 prot_P62100 [chloroplast] + 0.00138054 prot_P62109 [chloroplast] + 0.00172321 prot_P62113 [chloroplast] => O2, oxygen [chloroplast] + 4 H+, proton [thylakoidLumen] + 2 Plastoquinol-9 [chloroplast] | several | 1.10.3.9 | ATTanz_1_CG10430 and ATTanz_1_CG11150 and ATTanz_1_CG11260 and ATTanz_1_CG12230 and ATTanz_1_1G15490 and ATTanz_1_1G42390 and ATTanz_1_1G59910 and ATTanz_1_1G70640 and ATTanz_1_2G14190 and ATTanz_1_2G29960 and ATTanz_1_3G30260 and ATTanz_1_4G14150 and ATTanz_1_5G66040 and AtCg00070 and AtCg00080 and AtCg00220 and AtCg00270 and AtCg00300 and AtCg00550 and AtCg00560 and AtCg00570 and AtCg00580 and AtCg00690 and AtCg00700 | -
photosystem II | 2 H2O, water [chloroplast] + 4 H+, proton [chloroplast] + 4 Photon [chloroplast] + 2 Plastoquinone-9 [chloroplast] + 0.00847227 prot_G00024 [chloroplast] + 0.00585607 prot_G00137 [chloroplast] + 0.00852701 prot_G00232 [chloroplast] + 0.0043989 prot_G00284 [chloroplast] + 0.00411388 prot_G00503 [chloroplast] + 0.00354605 prot_G00579 [chloroplast] + 0.00334461 prot_G00816 [chloroplast] + 0.00747528 prot_G01199 [chloroplast] + 0.0106338 prot_G01365 [chloroplast] + 0.0033811 prot_G01636 [chloroplast] + 0.0170967 prot_G01673 [chloroplast] + 0.0266649 prot_G01698 [chloroplast] + 0.0118793 prot_G01761 [chloroplast] + 0.0144323 prot_P56761 [chloroplast] + 0.00342562 prot_P56779 [chloroplast] + 0.00150243 prot_P56781 [chloroplast] + 0.0025454 prot_P56782 [chloroplast] + 0.00239724 prot_P56790 [chloroplast] + 0.00163125 prot_P60129 [chloroplast] + 0.00139477 prot_P61839 [chloroplast] + 0.00161446 prot_P62095 [chloroplast] + 0.00152104 prot_P62100 [chloroplast] + 0.00138054 prot_P62109 [chloroplast] + 0.00172321 prot_P62113 [chloroplast] => O2, oxygen [chloroplast] + 4 H+, proton [thylakoidLumen] + 2 Plastoquinol-9 [chloroplast] | several | 1.10.3.9 | ATTanz_1_CG10540 and ATTanz_1_CG11040 and ATTanz_1_CG11250 and ATTanz_1_CG12230 and ATTanz_1_1G15490 and ATTanz_1_1G42390 and ATTanz_1_1G59910 and ATTanz_1_1G70640 and ATTanz_1_2G14190 and ATTanz_1_2G29960 and ATTanz_1_3G30260 and ATTanz_1_4G14150 and ATTanz_1_5G66040 and AtCg00070 and AtCg00080 and AtCg00220 and AtCg00270 and AtCg00300 and AtCg00550 and AtCg00560 and AtCg00570 and AtCg00580 and AtCg00690 and AtCg00700 | -
photosystem II | 2 H2O, water [chloroplast] + 4 H+, proton [chloroplast] + 4 Photon [chloroplast] + 2 Plastoquinone-9 [chloroplast] + 0.00847227 prot_G00024 [chloroplast] + 0.00585607 prot_G00137 [chloroplast] + 0.00852701 prot_G00232 [chloroplast] + 0.0043989 prot_G00284 [chloroplast] + 0.00411388 prot_G00503 [chloroplast] + 0.00354605 prot_G00579 [chloroplast] + 0.00334461 prot_G00816 [chloroplast] + 0.00747528 prot_G01199 [chloroplast] + 0.0106338 prot_G01365 [chloroplast] + 0.0170967 prot_G01601 [chloroplast] + 0.0033811 prot_G01664 [chloroplast] + 0.0266649 prot_G01698 [chloroplast] + 0.0118793 prot_G01761 [chloroplast] + 0.0144323 prot_P56761 [chloroplast] + 0.00342562 prot_P56779 [chloroplast] + 0.00150243 prot_P56781 [chloroplast] + 0.0025454 prot_P56782 [chloroplast] + 0.00239724 prot_P56790 [chloroplast] + 0.00163125 prot_P60129 [chloroplast] + 0.00139477 prot_P61839 [chloroplast] + 0.00161446 prot_P62095 [chloroplast] + 0.00152104 prot_P62100 [chloroplast] + 0.00138054 prot_P62109 [chloroplast] + 0.00172321 prot_P62113 [chloroplast] => O2, oxygen [chloroplast] + 4 H+, proton [thylakoidLumen] + 2 Plastoquinol-9 [chloroplast] | several | 1.10.3.9 | ATTanz_1_CG10540 and ATTanz_1_CG11030 and ATTanz_1_CG11260 and ATTanz_1_CG12230 and ATTanz_1_1G15490 and ATTanz_1_1G42390 and ATTanz_1_1G59910 and ATTanz_1_1G70640 and ATTanz_1_2G14190 and ATTanz_1_2G29960 and ATTanz_1_3G30260 and ATTanz_1_4G14150 and ATTanz_1_5G66040 and AtCg00070 and AtCg00080 and AtCg00220 and AtCg00270 and AtCg00300 and AtCg00550 and AtCg00560 and AtCg00570 and AtCg00580 and AtCg00690 and AtCg00700 | -
photosystem II | 2 H2O, water [chloroplast] + 4 H+, proton [chloroplast] + 4 Photon [chloroplast] + 2 Plastoquinone-9 [chloroplast] + 0.00847227 prot_G00024 [chloroplast] + 0.00585607 prot_G00137 [chloroplast] + 0.00852701 prot_G00232 [chloroplast] + 0.0043989 prot_G00284 [chloroplast] + 0.00411388 prot_G00503 [chloroplast] + 0.00354605 prot_G00579 [chloroplast] + 0.00334461 prot_G00816 [chloroplast] + 0.00721216 prot_G01079 [chloroplast] + 0.0106338 prot_G01365 [chloroplast] + 0.0170967 prot_G01639 [chloroplast] + 0.0033811 prot_G01664 [chloroplast] + 0.0266649 prot_G01696 [chloroplast] + 0.0118793 prot_G01761 [chloroplast] + 0.0144323 prot_P56761 [chloroplast] + 0.00342562 prot_P56779 [chloroplast] + 0.00150243 prot_P56781 [chloroplast] + 0.0025454 prot_P56782 [chloroplast] + 0.00239724 prot_P56790 [chloroplast] + 0.00163125 prot_P60129 [chloroplast] + 0.00139477 prot_P61839 [chloroplast] + 0.00161446 prot_P62095 [chloroplast] + 0.00152104 prot_P62100 [chloroplast] + 0.00138054 prot_P62109 [chloroplast] + 0.00172321 prot_P62113 [chloroplast] => O2, oxygen [chloroplast] + 4 H+, proton [thylakoidLumen] + 2 Plastoquinol-9 [chloroplast] | several | 1.10.3.9 | ATTanz_1_CG10590 and ATTanz_1_CG10930 and ATTanz_1_CG11260 and ATTanz_1_CG12230 and ATTanz_1_1G15490 and ATTanz_1_1G42390 and ATTanz_1_1G59910 and ATTanz_1_1G70640 and ATTanz_1_2G14190 and ATTanz_1_2G29960 and ATTanz_1_3G30260 and ATTanz_1_4G28350 and ATTanz_1_5G66040 and AtCg00070 and AtCg00080 and AtCg00220 and AtCg00270 and AtCg00300 and AtCg00550 and AtCg00560 and AtCg00570 and AtCg00580 and AtCg00690 and AtCg00700 | -
photosystem II | 2 H2O, water [chloroplast] + 4 H+, proton [chloroplast] + 4 Photon [chloroplast] + 2 Plastoquinone-9 [chloroplast] + 0.00847227 prot_G00024 [chloroplast] + 0.00585607 prot_G00137 [chloroplast] + 0.00852701 prot_G00232 [chloroplast] + 0.0043989 prot_G00284 [chloroplast] + 0.00411388 prot_G00503 [chloroplast] + 0.00354605 prot_G00579 [chloroplast] + 0.00334461 prot_G00816 [chloroplast] + 0.00747528 prot_G01199 [chloroplast] + 0.0106338 prot_G01365 [chloroplast] + 0.0033811 prot_G01568 [chloroplast] + 0.0266649 prot_G01698 [chloroplast] + 0.0118793 prot_G01761 [chloroplast] + 0.0167511 prot_G01767 [chloroplast] + 0.0144323 prot_P56761 [chloroplast] + 0.00342562 prot_P56779 [chloroplast] + 0.00150243 prot_P56781 [chloroplast] + 0.0025454 prot_P56782 [chloroplast] + 0.00239724 prot_P56790 [chloroplast] + 0.00163125 prot_P60129 [chloroplast] + 0.00139477 prot_P61839 [chloroplast] + 0.00161446 prot_P62095 [chloroplast] + 0.00152104 prot_P62100 [chloroplast] + 0.00138054 prot_P62109 [chloroplast] + 0.00172321 prot_P62113 [chloroplast] => O2, oxygen [chloroplast] + 4 H+, proton [thylakoidLumen] + 2 Plastoquinol-9 [chloroplast] | several | 1.10.3.9 | ATTanz_1_CG10540 and ATTanz_1_CG10940 and ATTanz_1_CG11350 and ATTanz_1_CG12230 and ATTanz_1_1G15490 and ATTanz_1_1G42390 and ATTanz_1_1G59910 and ATTanz_1_1G70640 and ATTanz_1_2G14190 and ATTanz_1_2G29960 and ATTanz_1_3G30260 and ATTanz_1_4G14150 and ATTanz_1_5G66040 and AtCg00070 and AtCg00080 and AtCg00220 and AtCg00270 and AtCg00300 and AtCg00550 and AtCg00560 and AtCg00570 and AtCg00580 and AtCg00690 and AtCg00700 | -
photosystem II | 2 H2O, water [chloroplast] + 4 H+, proton [chloroplast] + 4 Photon [chloroplast] + 2 Plastoquinone-9 [chloroplast] + 0.00847227 prot_G00024 [chloroplast] + 0.00585607 prot_G00137 [chloroplast] + 0.00852701 prot_G00232 [chloroplast] + 0.0043989 prot_G00284 [chloroplast] + 0.00411388 prot_G00503 [chloroplast] + 0.00354605 prot_G00579 [chloroplast] + 0.00334461 prot_G00816 [chloroplast] + 0.00747528 prot_G01199 [chloroplast] + 0.0106338 prot_G01365 [chloroplast] + 0.0170967 prot_G01639 [chloroplast] + 0.0266649 prot_G01698 [chloroplast] + 0.0118793 prot_G01761 [chloroplast] + 0.0033811 prot_G01765 [chloroplast] + 0.0144323 prot_P56761 [chloroplast] + 0.00342562 prot_P56779 [chloroplast] + 0.00150243 prot_P56781 [chloroplast] + 0.0025454 prot_P56782 [chloroplast] + 0.00239724 prot_P56790 [chloroplast] + 0.00163125 prot_P60129 [chloroplast] + 0.00139477 prot_P61839 [chloroplast] + 0.00161446 prot_P62095 [chloroplast] + 0.00152104 prot_P62100 [chloroplast] + 0.00138054 prot_P62109 [chloroplast] + 0.00172321 prot_P62113 [chloroplast] => O2, oxygen [chloroplast] + 4 H+, proton [thylakoidLumen] + 2 Plastoquinol-9 [chloroplast] | several | 1.10.3.9 | ATTanz_1_CG10540 and ATTanz_1_CG10930 and ATTanz_1_CG11360 and ATTanz_1_CG12230 and ATTanz_1_1G15490 and ATTanz_1_1G42390 and ATTanz_1_1G59910 and ATTanz_1_1G70640 and ATTanz_1_2G14190 and ATTanz_1_2G29960 and ATTanz_1_3G30260 and ATTanz_1_4G14150 and ATTanz_1_5G66040 and AtCg00070 and AtCg00080 and AtCg00220 and AtCg00270 and AtCg00300 and AtCg00550 and AtCg00560 and AtCg00570 and AtCg00580 and AtCg00690 and AtCg00700 | -
photosystem II | 2 H2O, water [chloroplast] + 4 H+, proton [chloroplast] + 4 Photon [chloroplast] + 2 Plastoquinone-9 [chloroplast] + 0.00847227 prot_G00024 [chloroplast] + 0.00585607 prot_G00137 [chloroplast] + 0.00852701 prot_G00232 [chloroplast] + 0.0043989 prot_G00284 [chloroplast] + 0.00411388 prot_G00503 [chloroplast] + 0.00354605 prot_G00579 [chloroplast] + 0.00334461 prot_G00816 [chloroplast] + 0.00747528 prot_G01199 [chloroplast] + 0.0106338 prot_G01365 [chloroplast] + 0.0033811 prot_G01636 [chloroplast] + 0.0118793 prot_G01761 [chloroplast] + 0.0167511 prot_G01767 [chloroplast] + 0.014829 prot_G01779 [chloroplast] + 0.0144323 prot_P56761 [chloroplast] + 0.00342562 prot_P56779 [chloroplast] + 0.00150243 prot_P56781 [chloroplast] + 0.0025454 prot_P56782 [chloroplast] + 0.00239724 prot_P56790 [chloroplast] + 0.00163125 prot_P60129 [chloroplast] + 0.00139477 prot_P61839 [chloroplast] + 0.00161446 prot_P62095 [chloroplast] + 0.00152104 prot_P62100 [chloroplast] + 0.00138054 prot_P62109 [chloroplast] + 0.00172321 prot_P62113 [chloroplast] => O2, oxygen [chloroplast] + 4 H+, proton [thylakoidLumen] + 2 Plastoquinol-9 [chloroplast] | several | 1.10.3.9 | ATTanz_1_CG10430 and ATTanz_1_CG11040 and ATTanz_1_CG11350 and ATTanz_1_CG12230 and ATTanz_1_1G15490 and ATTanz_1_1G42390 and ATTanz_1_1G59910 and ATTanz_1_1G70640 and ATTanz_1_2G14190 and ATTanz_1_2G29960 and ATTanz_1_3G30260 and ATTanz_1_4G14150 and ATTanz_1_5G66040 and AtCg00070 and AtCg00080 and AtCg00220 and AtCg00270 and AtCg00300 and AtCg00550 and AtCg00560 and AtCg00570 and AtCg00580 and AtCg00690 and AtCg00700 | -
photosystem II | 2 H2O, water [chloroplast] + 4 H+, proton [chloroplast] + 4 Photon [chloroplast] + 2 Plastoquinone-9 [chloroplast] + 0.00847227 prot_G00024 [chloroplast] + 0.00585607 prot_G00137 [chloroplast] + 0.00852701 prot_G00232 [chloroplast] + 0.0043989 prot_G00284 [chloroplast] + 0.00411388 prot_G00503 [chloroplast] + 0.00354605 prot_G00579 [chloroplast] + 0.00334461 prot_G00816 [chloroplast] + 0.00747528 prot_G01199 [chloroplast] + 0.0106338 prot_G01365 [chloroplast] + 0.0170967 prot_G01601 [chloroplast] + 0.0118793 prot_G01761 [chloroplast] + 0.0033811 prot_G01765 [chloroplast] + 0.014829 prot_G01779 [chloroplast] + 0.0144323 prot_P56761 [chloroplast] + 0.00342562 prot_P56779 [chloroplast] + 0.00150243 prot_P56781 [chloroplast] + 0.0025454 prot_P56782 [chloroplast] + 0.00239724 prot_P56790 [chloroplast] + 0.00163125 prot_P60129 [chloroplast] + 0.00139477 prot_P61839 [chloroplast] + 0.00161446 prot_P62095 [chloroplast] + 0.00152104 prot_P62100 [chloroplast] + 0.00138054 prot_P62109 [chloroplast] + 0.00172321 prot_P62113 [chloroplast] => O2, oxygen [chloroplast] + 4 H+, proton [thylakoidLumen] + 2 Plastoquinol-9 [chloroplast] | several | 1.10.3.9 | ATTanz_1_CG10430 and ATTanz_1_CG11030 and ATTanz_1_CG11360 and ATTanz_1_CG12230 and ATTanz_1_1G15490 and ATTanz_1_1G42390 and ATTanz_1_1G59910 and ATTanz_1_1G70640 and ATTanz_1_2G14190 and ATTanz_1_2G29960 and ATTanz_1_3G30260 and ATTanz_1_4G14150 and ATTanz_1_5G66040 and AtCg00070 and AtCg00080 and AtCg00220 and AtCg00270 and AtCg00300 and AtCg00550 and AtCg00560 and AtCg00570 and AtCg00580 and AtCg00690 and AtCg00700 | -
photosystem II | 2 H2O, water [chloroplast] + 4 H+, proton [chloroplast] + 4 Photon [chloroplast] + 2 Plastoquinone-9 [chloroplast] + 0.00847227 prot_G00024 [chloroplast] + 0.00585607 prot_G00137 [chloroplast] + 0.00852701 prot_G00232 [chloroplast] + 0.0043989 prot_G00284 [chloroplast] + 0.00411388 prot_G00503 [chloroplast] + 0.00354605 prot_G00579 [chloroplast] + 0.00334461 prot_G00816 [chloroplast] + 0.00747528 prot_G01199 [chloroplast] + 0.0106338 prot_G01365 [chloroplast] + 0.0033811 prot_G01568 [chloroplast] + 0.0170967 prot_G01731 [chloroplast] + 0.0118793 prot_G01761 [chloroplast] + 0.014829 prot_G01779 [chloroplast] + 0.0144323 prot_P56761 [chloroplast] + 0.00342562 prot_P56779 [chloroplast] + 0.00150243 prot_P56781 [chloroplast] + 0.0025454 prot_P56782 [chloroplast] + 0.00239724 prot_P56790 [chloroplast] + 0.00163125 prot_P60129 [chloroplast] + 0.00139477 prot_P61839 [chloroplast] + 0.00161446 prot_P62095 [chloroplast] + 0.00152104 prot_P62100 [chloroplast] + 0.00138054 prot_P62109 [chloroplast] + 0.00172321 prot_P62113 [chloroplast] => O2, oxygen [chloroplast] + 4 H+, proton [thylakoidLumen] + 2 Plastoquinol-9 [chloroplast] | several | 1.10.3.9 | ATTanz_1_CG10430 and ATTanz_1_CG10940 and ATTanz_1_CG11450 and ATTanz_1_CG12230 and ATTanz_1_1G15490 and ATTanz_1_1G42390 and ATTanz_1_1G59910 and ATTanz_1_1G70640 and ATTanz_1_2G14190 and ATTanz_1_2G29960 and ATTanz_1_3G30260 and ATTanz_1_4G14150 and ATTanz_1_5G66040 and AtCg00070 and AtCg00080 and AtCg00220 and AtCg00270 and AtCg00300 and AtCg00550 and AtCg00560 and AtCg00570 and AtCg00580 and AtCg00690 and AtCg00700 | -
photosystem II | 2 H2O, water [chloroplast] + 4 H+, proton [chloroplast] + 4 Photon [chloroplast] + 2 Plastoquinone-9 [chloroplast] + 0.00847227 prot_G00024 [chloroplast] + 0.00585607 prot_G00137 [chloroplast] + 0.00852701 prot_G00232 [chloroplast] + 0.0043989 prot_G00284 [chloroplast] + 0.00411388 prot_G00503 [chloroplast] + 0.00354605 prot_G00579 [chloroplast] + 0.00334461 prot_G00816 [chloroplast] + 0.00747528 prot_G01199 [chloroplast] + 0.0106338 prot_G01365 [chloroplast] + 0.0170967 prot_G01639 [chloroplast] + 0.0033811 prot_G01722 [chloroplast] + 0.0118793 prot_G01761 [chloroplast] + 0.014829 prot_G01779 [chloroplast] + 0.0144323 prot_P56761 [chloroplast] + 0.00342562 prot_P56779 [chloroplast] + 0.00150243 prot_P56781 [chloroplast] + 0.0025454 prot_P56782 [chloroplast] + 0.00239724 prot_P56790 [chloroplast] + 0.00163125 prot_P60129 [chloroplast] + 0.00139477 prot_P61839 [chloroplast] + 0.00161446 prot_P62095 [chloroplast] + 0.00152104 prot_P62100 [chloroplast] + 0.00138054 prot_P62109 [chloroplast] + 0.00172321 prot_P62113 [chloroplast] => O2, oxygen [chloroplast] + 4 H+, proton [thylakoidLumen] + 2 Plastoquinol-9 [chloroplast] | several | 1.10.3.9 | ATTanz_1_CG10430 and ATTanz_1_CG10930 and ATTanz_1_CG11460 and ATTanz_1_CG12230 and ATTanz_1_1G15490 and ATTanz_1_1G42390 and ATTanz_1_1G59910 and ATTanz_1_1G70640 and ATTanz_1_2G14190 and ATTanz_1_2G29960 and ATTanz_1_3G30260 and ATTanz_1_4G14150 and ATTanz_1_5G66040 and AtCg00070 and AtCg00080 and AtCg00220 and AtCg00270 and AtCg00300 and AtCg00550 and AtCg00560 and AtCg00570 and AtCg00580 and AtCg00690 and AtCg00700 | -
photosystem II | 2 H2O, water [chloroplast] + 4 H+, proton [chloroplast] + 4 Photon [chloroplast] + 2 Plastoquinone-9 [chloroplast] + 0.00847227 prot_G00024 [chloroplast] + 0.00585607 prot_G00137 [chloroplast] + 0.00852701 prot_G00232 [chloroplast] + 0.0043989 prot_G00284 [chloroplast] + 0.00411388 prot_G00503 [chloroplast] + 0.00354605 prot_G00579 [chloroplast] + 0.00334461 prot_G00816 [chloroplast] + 0.00747528 prot_G01199 [chloroplast] + 0.0106338 prot_G01365 [chloroplast] + 0.0266649 prot_G01619 [chloroplast] + 0.0170967 prot_G01717 [chloroplast] + 0.0033811 prot_G01740 [chloroplast] + 0.0118793 prot_G01761 [chloroplast] + 0.0144323 prot_P56761 [chloroplast] + 0.00342562 prot_P56779 [chloroplast] + 0.00150243 prot_P56781 [chloroplast] + 0.0025454 prot_P56782 [chloroplast] + 0.00239724 prot_P56790 [chloroplast] + 0.00163125 prot_P60129 [chloroplast] + 0.00139477 prot_P61839 [chloroplast] + 0.00161446 prot_P62095 [chloroplast] + 0.00152104 prot_P62100 [chloroplast] + 0.00138054 prot_P62109 [chloroplast] + 0.00172321 prot_P62113 [chloroplast] => O2, oxygen [chloroplast] + 4 H+, proton [thylakoidLumen] + 2 Plastoquinol-9 [chloroplast] | several | 1.10.3.9 | ATTanz_1_CG10500 and ATTanz_1_CG11150 and ATTanz_1_CG11160 and ATTanz_1_CG12230 and ATTanz_1_1G15490 and ATTanz_1_1G42390 and ATTanz_1_1G59910 and ATTanz_1_1G70640 and ATTanz_1_2G14190 and ATTanz_1_2G29960 and ATTanz_1_3G30260 and ATTanz_1_4G14150 and ATTanz_1_5G66040 and AtCg00070 and AtCg00080 and AtCg00220 and AtCg00270 and AtCg00300 and AtCg00550 and AtCg00560 and AtCg00570 and AtCg00580 and AtCg00690 and AtCg00700 | -
photosystem II | 2 H2O, water [chloroplast] + 4 H+, proton [chloroplast] + 4 Photon [chloroplast] + 2 Plastoquinone-9 [chloroplast] + 0.00847227 prot_G00024 [chloroplast] + 0.00585607 prot_G00137 [chloroplast] + 0.00852701 prot_G00232 [chloroplast] + 0.0043989 prot_G00284 [chloroplast] + 0.00411388 prot_G00503 [chloroplast] + 0.00354605 prot_G00579 [chloroplast] + 0.00334461 prot_G00816 [chloroplast] + 0.00747528 prot_G01199 [chloroplast] + 0.0106338 prot_G01365 [chloroplast] + 0.0162694 prot_G01576 [chloroplast] + 0.0266649 prot_G01619 [chloroplast] + 0.0033811 prot_G01684 [chloroplast] + 0.0118793 prot_G01761 [chloroplast] + 0.0144323 prot_P56761 [chloroplast] + 0.00342562 prot_P56779 [chloroplast] + 0.00150243 prot_P56781 [chloroplast] + 0.0025454 prot_P56782 [chloroplast] + 0.00239724 prot_P56790 [chloroplast] + 0.00163125 prot_P60129 [chloroplast] + 0.00139477 prot_P61839 [chloroplast] + 0.00161446 prot_P62095 [chloroplast] + 0.00152104 prot_P62100 [chloroplast] + 0.00138054 prot_P62109 [chloroplast] + 0.00172321 prot_P62113 [chloroplast] => O2, oxygen [chloroplast] + 4 H+, proton [thylakoidLumen] + 2 Plastoquinol-9 [chloroplast] | several | 1.10.3.9 | ATTanz_1_CG10500 and ATTanz_1_CG10730 and ATTanz_1_CG11570 and ATTanz_1_CG12230 and ATTanz_1_1G15490 and ATTanz_1_1G42390 and ATTanz_1_1G59910 and ATTanz_1_1G70640 and ATTanz_1_2G14190 and ATTanz_1_2G29960 and ATTanz_1_3G30260 and ATTanz_1_4G14150 and ATTanz_1_5G66040 and AtCg00070 and AtCg00080 and AtCg00220 and AtCg00270 and AtCg00300 and AtCg00550 and AtCg00560 and AtCg00570 and AtCg00580 and AtCg00690 and AtCg00700 | -
photosystem II | 2 H2O, water [chloroplast] + 4 H+, proton [chloroplast] + 4 Photon [chloroplast] + 2 Plastoquinone-9 [chloroplast] + 0.00847227 prot_G00024 [chloroplast] + 0.00585607 prot_G00137 [chloroplast] + 0.00852701 prot_G00232 [chloroplast] + 0.0043989 prot_G00284 [chloroplast] + 0.00411388 prot_G00503 [chloroplast] + 0.00354605 prot_G00579 [chloroplast] + 0.00334461 prot_G00816 [chloroplast] + 0.00747528 prot_G01199 [chloroplast] + 0.0106338 prot_G01365 [chloroplast] + 0.0266649 prot_G01619 [chloroplast] + 0.0033811 prot_G01636 [chloroplast] + 0.0170967 prot_G01673 [chloroplast] + 0.0118793 prot_G01761 [chloroplast] + 0.0144323 prot_P56761 [chloroplast] + 0.00342562 prot_P56779 [chloroplast] + 0.00150243 prot_P56781 [chloroplast] + 0.0025454 prot_P56782 [chloroplast] + 0.00239724 prot_P56790 [chloroplast] + 0.00163125 prot_P60129 [chloroplast] + 0.00139477 prot_P61839 [chloroplast] + 0.00161446 prot_P62095 [chloroplast] + 0.00152104 prot_P62100 [chloroplast] + 0.00138054 prot_P62109 [chloroplast] + 0.00172321 prot_P62113 [chloroplast] => O2, oxygen [chloroplast] + 4 H+, proton [thylakoidLumen] + 2 Plastoquinol-9 [chloroplast] | several | 1.10.3.9 | ATTanz_1_CG10500 and ATTanz_1_CG11040 and ATTanz_1_CG11250 and ATTanz_1_CG12230 and ATTanz_1_1G15490 and ATTanz_1_1G42390 and ATTanz_1_1G59910 and ATTanz_1_1G70640 and ATTanz_1_2G14190 and ATTanz_1_2G29960 and ATTanz_1_3G30260 and ATTanz_1_4G14150 and ATTanz_1_5G66040 and AtCg00070 and AtCg00080 and AtCg00220 and AtCg00270 and AtCg00300 and AtCg00550 and AtCg00560 and AtCg00570 and AtCg00580 and AtCg00690 and AtCg00700 | -
photosystem II | 2 H2O, water [chloroplast] + 4 H+, proton [chloroplast] + 4 Photon [chloroplast] + 2 Plastoquinone-9 [chloroplast] + 0.00847227 prot_G00024 [chloroplast] + 0.00585607 prot_G00137 [chloroplast] + 0.00852701 prot_G00232 [chloroplast] + 0.0043989 prot_G00284 [chloroplast] + 0.00411388 prot_G00503 [chloroplast] + 0.00354605 prot_G00579 [chloroplast] + 0.00334461 prot_G00816 [chloroplast] + 0.00747528 prot_G01199 [chloroplast] + 0.0106338 prot_G01365 [chloroplast] + 0.0170967 prot_G01601 [chloroplast] + 0.0266649 prot_G01619 [chloroplast] + 0.0033811 prot_G01664 [chloroplast] + 0.0118793 prot_G01761 [chloroplast] + 0.0144323 prot_P56761 [chloroplast] + 0.00342562 prot_P56779 [chloroplast] + 0.00150243 prot_P56781 [chloroplast] + 0.0025454 prot_P56782 [chloroplast] + 0.00239724 prot_P56790 [chloroplast] + 0.00163125 prot_P60129 [chloroplast] + 0.00139477 prot_P61839 [chloroplast] + 0.00161446 prot_P62095 [chloroplast] + 0.00152104 prot_P62100 [chloroplast] + 0.00138054 prot_P62109 [chloroplast] + 0.00172321 prot_P62113 [chloroplast] => O2, oxygen [chloroplast] + 4 H+, proton [thylakoidLumen] + 2 Plastoquinol-9 [chloroplast] | several | 1.10.3.9 | ATTanz_1_CG10500 and ATTanz_1_CG11030 and ATTanz_1_CG11260 and ATTanz_1_CG12230 and ATTanz_1_1G15490 and ATTanz_1_1G42390 and ATTanz_1_1G59910 and ATTanz_1_1G70640 and ATTanz_1_2G14190 and ATTanz_1_2G29960 and ATTanz_1_3G30260 and ATTanz_1_4G14150 and ATTanz_1_5G66040 and AtCg00070 and AtCg00080 and AtCg00220 and AtCg00270 and AtCg00300 and AtCg00550 and AtCg00560 and AtCg00570 and AtCg00580 and AtCg00690 and AtCg00700 | -

Subsystem: Lightreactions